One subsystem of BR_RA_Cellulose (itsamit/BovineGut), a genome-scale metabolic model of an organism or community that the file does not name: 7 reactions and 1 gene.
The model file names no subsystems; reactions are grouped by the subsystem or pathway that their identifiers have in BiGG, VMH, KEGG or MetaCyc, so a group may be only a fragment of its pathway.

1. rxn07312, EC 2.1.1.41
   Cycloartenol + S-Adenosyl-L-methionine <=> 24-Methylenecycloartanol + S-Adenosyl-homocysteine + H+  (c0br)
   Genes: fig|6666666.1104739.peg.877

2. S-Adenosyl-L-methionine:zymosterol C-methyltransferase, EC 2.1.1.41
   Zymosterol + S-Adenosyl-L-methionine <=> Fecosterol + S-Adenosyl-homocysteine + H+  (c0br)
   Genes: fig|6666666.1104739.peg.877

3. (S)-2,3-Epoxysqualene mutase (cyclizing, lanosterol-forming), EC 5.4.99.7
   Lanosterol <=> Squalene 2,3-oxide  (c0br)
   Genes: unknown gene

4. Farnesyl-diphosphate:farnesyl-diphosphate farnesyltransferase, EC 2.5.1.-, 2.5.1.103, 2.5.1.21
   2 Farnesyldiphosphate => Presqualene diphosphate + PPi + H+  (c0br)

5. presqualene-diphosphate diphosphate-lyase (reducing, squalene-forming), EC 1.3.1.96, 2.5.1.21
   NADPH + Presqualene diphosphate => NADP + PPi + Supraene  (c0br)

6. squalene,NADPH:oxygen oxidoreductase (2,3-epoxidizing), EC 1.14.13.132, 1.14.99.7
   Reduced flavoprotein + O2 + H+ + Supraene => Oxidized flavoprotein + H2O + Squalene 2,3-oxide  (c0br)

7. (S)-2,3-Epoxysqualene mutase (cyclizing, lanosterol-forming), EC 5.4.99.7
   Lanosterol => Squalene 2,3-oxide  (c0ra)
   Genes: unknown gene

Subsystem: Steroid biosynthesis